SRR9205539.asm1 (Gibbons-Lab/2021_microbiome_course_data): Fatty Acid Metabolism
Organism: an organism or community that the file does not name
16 reactions and 6 genes.
The model file names no subsystems; reactions are grouped by the subsystem or pathway that their identifiers have in BiGG, VMH, KEGG or MetaCyc, so a group may be only a fragment of its pathway.

1. Fatty acid  CoA ligase  tetradecenoate (FACOAL141), EC 6.2.1.3
   ATP + Coenzyme A + Tetradecenoate (n-C14:1) -> AMP + Diphosphate + Tetradecenoyl-CoA (n-C14:1CoA)  (cytosol)
   Genes: k141_39_41 or k141_69_73 or k141_72_60

2. Fatty acid  CoA ligase  hexanoate (FACOAL60i)
   ATP + Coenzyme A + Hexanoate (n-C6:0) -> AMP + Hexanoyl-CoA (n-C6:0CoA) + Diphosphate  (cytosol)
   Genes: k141_69_73

3. Malonyl-CoA Decarboxylase cytoplasmic (MCD), EC 4.1.1.9
   H+ + Malonyl CoA -> Acetyl-CoA + CO2  (cytosol)
   Genes: k141_38_3

4. Fatty acid synthase  n C80   lumped reaction (FAS80_L), EC 2.3.1.85
   Acetyl-CoA + 8 H+ + 3 Malonyl CoA + 6 Nicotinamide adenine dinucleotide phosphate - reduced -> 3 CO2 + 4 Coenzyme A + 2 H2O + 6 Nicotinamide adenine dinucleotide phosphate + Octanoate (n-C8:0)  (cytosol)
   Genes: k141_51_57

5. Fatty acid synthase  n C100 (FAS100), EC 2.3.1.85
   3 H+ + Malonyl CoA + 2 Nicotinamide adenine dinucleotide phosphate - reduced + Octanoate (n-C8:0) -> CO2 + Coenzyme A + Decanoate (n-C10:0) + H2O + 2 Nicotinamide adenine dinucleotide phosphate  (cytosol)
   Genes: k141_51_57

6. Fatty acid synthase  n C120 (FAS120), EC 2.3.1.85
   Decanoate (n-C10:0) + 3 H+ + Malonyl CoA + 2 Nicotinamide adenine dinucleotide phosphate - reduced -> CO2 + Coenzyme A + Dodecanoate (n-C12:0) + H2O + 2 Nicotinamide adenine dinucleotide phosphate  (cytosol)
   Genes: k141_51_57

7. Fatty acid synthase  n C140 (FAS140), EC 2.3.1.85
   Dodecanoate (n-C12:0) + 3 H+ + Malonyl CoA + 2 Nicotinamide adenine dinucleotide phosphate - reduced -> CO2 + Coenzyme A + H2O + 2 Nicotinamide adenine dinucleotide phosphate + Tetradecanoate (n-C14:0)  (cytosol)
   Genes: k141_20_33 or k141_51_57

8. Fatty acid synthase  n C160 (FAS160), EC 2.3.1.85
   3 H+ + Malonyl CoA + 2 Nicotinamide adenine dinucleotide phosphate - reduced + Tetradecanoate (n-C14:0) -> CO2 + Coenzyme A + H2O + Hexadecanoate (n-C16:0) + 2 Nicotinamide adenine dinucleotide phosphate  (cytosol)
   Genes: k141_51_57

9. Fatty acid synthase  n C180 (FAS180), EC 2.3.1.85
   3 H+ + Hexadecanoate (n-C16:0) + Malonyl CoA + 2 Nicotinamide adenine dinucleotide phosphate - reduced -> CO2 + Coenzyme A + H2O + 2 Nicotinamide adenine dinucleotide phosphate + Octadecanoate (n-C18:0)  (cytosol)
   Genes: k141_51_57

10. Fatty acid oxidation (octadecanoate) (FAO3)
   ATP + 9 Coenzyme A + 8 Flavin adenine dinucleotide oxidized + 8 H2O + 8 Nicotinamide adenine dinucleotide + Octadecanoate (n-C18:0) -> 9 Acetyl-CoA + AMP + 8 Flavin adenine dinucleotide reduced + 8 H+ + 8 Nicotinamide adenine dinucleotide - reduced + Diphosphate  (cytosol)

11. Fatty acid synthase  n C181 (FAS181)
   4 H+ + Hexadecanoate (n-C16:0) + Malonyl CoA + 3 Nicotinamide adenine dinucleotide phosphate - reduced + O2 -> CO2 + Coenzyme A + 3 H2O + 3 Nicotinamide adenine dinucleotide phosphate + Octadecenoate (n-C18:1)  (cytosol)
   Genes: k141_51_57

12. Fatty acid synthase  n C161 (FAS161)
   4 H+ + Malonyl CoA + 3 Nicotinamide adenine dinucleotide phosphate - reduced + O2 + Tetradecanoate (n-C14:0) -> CO2 + Coenzyme A + 3 H2O + Hexadecenoate (n-C16:1) + 3 Nicotinamide adenine dinucleotide phosphate  (cytosol)
   Genes: k141_51_57

13. FAO11
   ATP + 8 Coenzyme A + 6 Flavin adenine dinucleotide oxidized + 7 H2O + Hexadecenoate (n-C16:1) + 7 Nicotinamide adenine dinucleotide -> 8 Acetyl-CoA + AMP + 6 Flavin adenine dinucleotide reduced + 7 H+ + 7 Nicotinamide adenine dinucleotide - reduced + Diphosphate  (cytosol)

14. Long-Chain-Fatty-Acid Coenzyme A Ligase (HMR_0188)
   ATP + Coenzyme A + Dodecanoate (n-C12:0) -> AMP + Dodecanoyl-CoA (n-C12:0CoA) + Diphosphate  (cytosol)
   Genes: k141_39_41 or k141_69_73 or k141_72_60

15. Fatty acid CoA thioesterase  pentanoate (FACOAE50)
   H2O + Pentanoyl-CoA -> Coenzyme A + H+ + Pentanoate  (cytosol)

16. Fatty acid  CoA ligase  pentanoate (FACOAL50i)
   ATP + Coenzyme A + Pentanoate -> AMP + Diphosphate + Pentanoyl-CoA  (cytosol)
   Genes: k141_69_73

Genes: k141_39_41, k141_69_73, k141_72_60, k141_51_57, k141_20_33, k141_38_3